KBase model GCF_000012305.1: Lipopolysaccharide biosynthesis
Organism: Psychrobacter arcticus 273-4
18 reactions and 10 genes.
The model file names no subsystems; reactions are grouped by the subsystem or pathway that their identifiers have in BiGG, VMH, KEGG or MetaCyc, so a group may be only a fragment of its pathway.

- H2O + Phosphoenolpyruvate + D-Arabinose5-phosphate -> Phosphate + 3-Deoxy-D-manno-octulosonate8-phosphate in the cytosol. phosphoenolpyruvate:D-arabinose-5-phosphate C-(1-carboxyvinyl)transferase (phosphate-hydrolysing, 2-carboxy-2-oxoethyl-forming) (EC 2.5.1.55, 4.1.2.16), encoded by PSYC_RS08510.
- H2O + 3-Deoxy-D-manno-octulosonate8-phosphate -> Phosphate + KDO in the cytosol. 3-Deoxy-D-manno-octulosonate-8-phosphate 8-phosphohydrolase (EC 3.1.3.45), encoded by PSYC_RS04800.
- CTP + KDO -> PPi + H+ + CMP-KDO in the cytosol. CTP:3-deoxy-D-manno-octulosonate cytidylyltransferase (EC 2.7.7.38), encoded by PSYC_RS06815.
- CMP-KDO + KDO-lipid IV(A) -> CMP + H+ + kdo2-lipid iva in the cytosol. CMP-3-deoxy-D-manno-oct-2-ulosonate:(KDO)-lipid IVA 3-deoxy-D-manno-oct-2-ulosonate transferase (EC 2.4.99.13), no gene assigned.
- kdo2-lipid iva + Dodecanoyl-ACP -> Lauroyl-KDO2-lipid IV(A) + ACP in the cytosol. Endotoxin Synthesis (lauroyl transferase) (EC 2.3.1.-, 2.3.1.241), encoded by PSYC_RS08120.
- Lauroyl-KDO2-lipid IV(A) + Myristoyl-ACP -> kdo2-lipid a + ACP in the cytosol. Endotoxin Synthesis (myristoyl transferase) (EC 2.3.1.-), no gene assigned.
- CMP-KDO + Lipid IV(A) -> CMP + H+ + KDO-lipid IV(A) in the cytosol. CMP-3-deoxy-D-manno-oct-2-ulosonate:lipid IVA 3-deoxy-D-manno-oct-2-ulosonate transferase (EC 2.4.99.12), no gene assigned.
- UDP-N-acetylglucosamine + H+ + HMA -> UDP-3-O-(beta-hydroxymyristoyl)-N-acetylglucosamine + ACP in the cytosol. (R)-3-Hydroxytetradecanoly-[acyl-carrier-protein]:UDP-N-acetyl-glucosamine 3-O-(3-hydroxytetradecanoyl)transferase (EC 2.3.1.129), encoded by PSYC_RS07900.
- H2O + UDP-3-O-(beta-hydroxymyristoyl)-N-acetylglucosamine <-> Acetate + UDP-3-O-(beta-hydroxymyristoyl)-D-glucosamine in the cytosol. UDP-3-O-[(3R)-3-hydroxymyristoyl]-N-acetylglucosamine amidohydrolase (EC 3.5.1.108), encoded by PSYC_RS09030.
- UDP-3-O-(beta-hydroxymyristoyl)-D-glucosamine + HMA -> UDP-2,3-bis(3-hydroxytetradecanoyl)glucosamine + ACP in the cytosol. (3R)-3-hydroxymyristoyl-[acyl-carrier protein]:UDP-3-O-[(3R)-3-hydroxymyristoyl]-alpha-D-glucosamine N-acetyltransferase (EC 2.3.1.191), encoded by PSYC_RS07910.
- UDP-2,3-bis(3-hydroxytetradecanoyl)glucosamine + Lipid X <-> UDP + Lipid A disaccharide in the cytosol. UDP-2,3-bis(3-hydroxytetradecanoyl)glucosamine:2,3-bis-(3-hydroxytetradecanoyl)-alpha-D-glucosaminyl-1-phosphate 2,3-bis(3-hydroxytetradecanoyl)-glucosaminyltransferase (EC 2.4.1.182), encoded by PSYC_RS04740.
- ATP + Lipid A disaccharide <-> ADP + H+ + Lipid IV(A) in the cytosol. ATP:2,3,2',3'-tetrakis(3-hydroxytetradecanoyl)-D-glucosaminyl-beta-D-1,6-glucosaminyl-alpha-phosphate 4-O'-phosphotransferase (EC 2.7.1.130), encoded by PSYC_RS06820.
- H2O + UDP-2,3-bis(3-hydroxytetradecanoyl)glucosamine -> 2 H+ + UMP + Lipid X in the cytosol. UDP-2,3-bis[(3R)-3-hydroxymyristoyl]-alpha-D-glucosamine 2,3-bis[(3R)-3-hydroxymyristoyl]-beta-D-glucosaminyl 1-phosphate phosphohydrolase (EC 3.6.1.54), encoded by PSYC_RS03615.
- Sedoheptulose7-phosphate -> D-Glycero-D-manno-heptose7-phosphate in the cytosol. D-glycero-beta-D-manno-heptose-7-phosphate aldose-ketose-isomerase (EC 5.3.1.28), no gene assigned.
- ATP + D-Glycero-D-manno-heptose7-phosphate -> ADP + H+ + D-Glycero-D-manno-heptose1-7-bisphosphate in the cytosol. ATP:D-glycero-beta-D-manno-heptose 7-phosphate 1-phosphotransferase (EC 2.7.1.167), no gene assigned.
- H2O + D-Glycero-D-manno-heptose1-7-bisphosphate -> Phosphate + D-Glycero-D-manno-heptose1-phosphate in the cytosol. D-glycero-beta-D-manno-heptose 1,7-bisphosphate 7-phosphohydrolase (EC 3.1.3.82), no gene assigned.
- ATP + D-Glycero-D-manno-heptose1-phosphate -> PPi + ADP-D-glycero-D-manno-heptose in the cytosol. ATP:D-glycero-beta-D-manno-heptose 1-phosphate adenylyltransferase (EC 2.7.7.70), no gene assigned.
- ADP-D-glycero-D-manno-heptose -> ADP-L-glycero-D-manno-heptose in the cytosol. ADP-D-glycero-D-manno-heptose 6-epimerase (EC 5.1.3.20), no gene assigned.